Biosynthesis of secondary metabolites - Ricinus communis (castor bean) (part 4 of 5)
KEGG pathway rcu01110
Organism: Ricinus communis (castor bean) (Eukaryotes > Plants > Eudicots > Spurge family)
Projected from a reference pathway through KEGG orthologs, so not all of it need apply to this organism.

Further reactions
* Dimethylallyl diphosphate <=> Isoprene. Dimethylallyl diphosphate <=> Isoprene + Diphosphate (R08199, EC 4.2.3.27). Catalysed by isoprene synthase: 8260996.
* Dimethylallyl diphosphate <=> 1-Hydroxy-2-methyl-2-butenyl 4-diphosphate. Dimethylallyl diphosphate + 2 Oxidized ferredoxin + H2O <=> 1-Hydroxy-2-methyl-2-butenyl 4-diphosphate + 2 Reduced ferredoxin + 2 H+ (R08210, EC 1.17.7.4). Catalysed by 4-hydroxy-3-methylbut-2-en-1-yl diphosphate reductase: 8279543.
* Menaquinone <=> Menaquinol. Menaquinone + H+ + NADH <=> Menaquinol + NAD+ (R02964, EC 1.6.5.2). Catalysed by NAD(P)H dehydrogenase (quinone): 8259333, 8264188, 8267434, 8279530, 8286433.
* Phylloquinol <=> Phylloquinone. Phylloquinone + NADH + H+ <=> Phylloquinol + NAD+ (R03816, EC 1.6.5.2). Catalysed by NAD(P)H dehydrogenase (quinone): 8259333, 8264188, 8267434, 8279530, 8286433.
* L-Valine <=> (E)-2-Methylpropanal oxime. L-Valine + 2 Oxygen + 2 [Reduced NADPH---hemoprotein reductase] <=> (E)-2-Methylpropanal oxime + 2 [Oxidized NADPH---hemoprotein reductase] + CO2 + 3 H2O (R08663, EC 1.14.14.38). Catalysed by valine N-monooxygenase: 8273208.
* L-Valine <=> N-Hydroxy-L-valine. L-Valine + Oxygen + [Reduced NADPH---hemoprotein reductase] <=> N-Hydroxy-L-valine + [Oxidized NADPH---hemoprotein reductase] + H2O (R10031, EC 1.14.14.38). Catalysed by valine N-monooxygenase: 8273208.
* N-Hydroxy-L-valine <=> N,N-Dihydroxy-L-valine. N-Hydroxy-L-valine + Oxygen + [Reduced NADPH---hemoprotein reductase] <=> N,N-Dihydroxy-L-valine + [Oxidized NADPH---hemoprotein reductase] + H2O (R10032, EC 1.14.14.38). Catalysed by valine N-monooxygenase: 8273208.
* N,N-Dihydroxy-L-valine <=> (E)-2-Methylpropanal oxime. N,N-Dihydroxy-L-valine <=> (E)-2-Methylpropanal oxime + CO2 + H2O (R10033, EC 1.14.14.38). Catalysed by valine N-monooxygenase: 8273208.
* L-Isoleucine <=> N-Hydroxy-L-isoleucine. L-Isoleucine + Oxygen + [Reduced NADPH---hemoprotein reductase] <=> N-Hydroxy-L-isoleucine + [Oxidized NADPH---hemoprotein reductase] + H2O (R10027, EC 1.14.14.38). Catalysed by valine N-monooxygenase: 8273208.
* N-Hydroxy-L-isoleucine <=> N,N-Dihydroxy-L-isoleucine. N-Hydroxy-L-isoleucine + Oxygen + [Reduced NADPH---hemoprotein reductase] <=> N,N-Dihydroxy-L-isoleucine + [Oxidized NADPH---hemoprotein reductase] + H2O (R10028, EC 1.14.14.38). Catalysed by valine N-monooxygenase: 8273208.
* N,N-Dihydroxy-L-isoleucine <=> (E)-2-Methylbutanal oxime. N,N-Dihydroxy-L-isoleucine <=> (E)-2-Methylbutanal oxime + CO2 + H2O (R10029, EC 1.14.14.38). Catalysed by valine N-monooxygenase: 8273208.
* L-Glutamate <=> 2-Oxoglutarate. 2 L-Glutamate + NAD+ <=> L-Glutamine + 2-Oxoglutarate + NADH + H+ (R00093, EC 1.4.1.14). Catalysed by glutamate synthase (NADH): 8274353.
* 2-Oxoglutarate <=> Succinyl-CoA. 2-Oxoglutarate + CoA + NAD+ <=> Succinyl-CoA + CO2 + NADH + H+ (R08549, EC 1.2.1.105). Catalysed by 2-oxoglutarate dehydrogenase E1 component: 8265989; dihydrolipoyl dehydrogenase: 8258791, 8261311; 2-oxoglutarate dehydrogenase E2 component (dihydrolipoamide succinyltransferase): 8266247.
* L-Glutamate <=> L-Glutamyl 5-phosphate. ATP + L-Glutamate <=> ADP + L-Glutamyl 5-phosphate (R00239, EC 2.7.2.11). Catalysed by delta-1-pyrroline-5-carboxylate synthetase: 8287478.
* L-Glutamate <=> N-Acetyl-L-glutamate. Acetyl-CoA + L-Glutamate <=> CoA + N-Acetyl-L-glutamate (R00259, EC 2.3.1.1). Catalysed by glutamate N-acetyltransferase / amino-acid N-acetyltransferase: 8269377; amino-acid N-acetyltransferase: 8283374.
* N-Acetyl-L-glutamate <=> N-Acetyl-L-glutamate 5-phosphate. ATP + N-Acetyl-L-glutamate <=> ADP + N-Acetyl-L-glutamate 5-phosphate (R02649, EC 2.7.2.8). Catalysed by acetylglutamate kinase: 8275303.
* Uroporphyrinogen I <=> Coproporphyrinogen I. Uroporphyrinogen I <=> Coproporphyrinogen I + 4 CO2 (R04972, EC 4.1.1.37). Catalysed by uroporphyrinogen decarboxylase: 8259526, 8264773.
* Coproporphyrinogen III <=> Coproporphyrin III. Coproporphyrinogen III + 3 Oxygen <=> Coproporphyrin III + 3 Hydrogen peroxide (R04178, EC 1.3.3.15). Catalysed by protoporphyrinogen/coproporphyrinogen III oxidase: 8265866, 8271769.
* Protoporphyrin <=> Magnesium protoporphyrin. ATP + Protoporphyrin + Magnesium cation + H2O <=> ADP + Orthophosphate + Magnesium protoporphyrin + 2 H+ (R03877, EC 6.6.1.1). Catalysed by magnesium chelatase subunit H: 8286305; magnesium chelatase subunit D: 8274333; magnesium chelatase subunit I: 8259194.
* Magnesium protoporphyrin <=> Magnesium protoporphyrin monomethyl ester. S-Adenosyl-L-methionine + Magnesium protoporphyrin <=> S-Adenosyl-L-homocysteine + Magnesium protoporphyrin monomethyl ester (R04237, EC 2.1.1.11). Catalysed by magnesium-protoporphyrin O-methyltransferase: 8275494.
* Magnesium protoporphyrin monomethyl ester <=> 13(1)-Hydroxy-magnesium-protoporphyrin IX 13-monomethyl ester. Magnesium protoporphyrin monomethyl ester + NADPH + H+ + Oxygen <=> 13(1)-Hydroxy-magnesium-protoporphyrin IX 13-monomethyl ester + NADP+ + H2O (R06265, EC 1.14.13.81). Catalysed by magnesium-protoporphyrin IX monomethyl ester (oxidative) cyclase: 8289525.
* 13(1)-Hydroxy-magnesium-protoporphyrin IX 13-monomethyl ester <=> 13(1)-Oxo-magnesium-protoporphyrin IX 13-monomethyl ester. 13(1)-Hydroxy-magnesium-protoporphyrin IX 13-monomethyl ester + NADPH + H+ + Oxygen <=> 13(1)-Oxo-magnesium-protoporphyrin IX 13-monomethyl ester + NADP+ + 2 H2O (R06266, EC 1.14.13.81). Catalysed by magnesium-protoporphyrin IX monomethyl ester (oxidative) cyclase: 8289525.
* 13(1)-Oxo-magnesium-protoporphyrin IX 13-monomethyl ester <=> Divinylprotochlorophyllide. 13(1)-Oxo-magnesium-protoporphyrin IX 13-monomethyl ester + NADPH + H+ + Oxygen <=> Divinylprotochlorophyllide + NADP+ + 2 H2O (R06267, EC 1.14.13.81). Catalysed by magnesium-protoporphyrin IX monomethyl ester (oxidative) cyclase: 8289525.
* Heme <=> Heme O. Heme + H2O + trans,trans-Farnesyl diphosphate <=> Heme O + Diphosphate (R07411, EC 2.5.1.141). Catalysed by heme o synthase: 8264747.
* Heme O <=> Heme A. Heme O + H2O + 2 Acceptor <=> Heme A + 2 Reduced acceptor (R07412, EC 1.17.99.9). Catalysed by heme a synthase: 8267689.
* Heme <=> Biliverdin. Heme + 6 Reduced ferredoxin + 3 Oxygen + 6 H+ <=> Biliverdin + Fe2+ + CO + 6 Oxidized ferredoxin + 3 H2O (R11579, EC 1.14.15.20). Catalysed by heme oxygenase (biliverdin-producing, ferredoxin): 8275886.
* 3-Phospho-D-glycerate <=> 3-Phospho-D-glyceroyl phosphate. ATP + 3-Phospho-D-glycerate <=> ADP + 3-Phospho-D-glyceroyl phosphate (R01512, EC 2.7.2.3). Catalysed by phosphoglycerate kinase: 8259993, 8259994, 8284499.
* 3-Phospho-D-glycerate <=> 3-Phosphonooxypyruvate. 3-Phospho-D-glycerate + NAD+ <=> 3-Phosphonooxypyruvate + NADH + H+ (R01513, EC 1.1.1.95). Catalysed by D-3-phosphoglycerate dehydrogenase / 2-oxoglutarate reductase: 8264748, 8288126, 8288553.
* L-Serine <=> Pyruvate. L-Serine <=> Pyruvate + Ammonia (R00220, EC 4.3.1.19). Catalysed by threonine dehydratase: 8274901.
* L-Serine <=> O-Phospho-L-serine. O-Phospho-L-serine + H2O <=> L-Serine + Orthophosphate (R00582, EC 3.1.3.3). Catalysed by phosphoserine phosphatase: 8284432.
* O-Phospho-L-serine <=> 3-Phosphonooxypyruvate. O-Phospho-L-serine + 2-Oxoglutarate <=> 3-Phosphonooxypyruvate + L-Glutamate (R04173, EC 2.6.1.52). Catalysed by phosphoserine aminotransferase: 8268758.
* L-Cystathionine <=> L-Homocysteine. L-Cystathionine + H2O <=> L-Homocysteine + Ammonia + Pyruvate (R01286, EC 4.4.1.13). Catalysed by cysteine-S-conjugate beta-lyase: 8273083.
* 2-(2'-Methylthio)ethylmalic acid <=> 3-(2'-Methylthio)ethylmalic acid (R08620, EC 4.2.1.170). Catalysed by 3-isopropylmalate/(R)-2-methylmalate dehydratase large subunit: 8265721, 8265722.
* 2-Oxo-5-methylthiopentanoic acid <=> Homomethionine. 2-Oxo-5-methylthiopentanoic acid + L-Amino acid <=> Homomethionine + 2-Oxo acid (R08622, EC 2.6.1.-). Catalysed by branched-chain amino acid aminotransferase: 8265233, 8265234, 8265235, 8267663, 8268869.
* 4-Methylthiobutylthiohydroximate <=> 3-Methylthiopropyl-desulfoglucosinolate. 4-Methylthiobutylthiohydroximate + UDP-glucose <=> 3-Methylthiopropyl-desulfoglucosinolate + UDP (R08668, EC 2.4.1.195). Catalysed by N-hydroxythioamide S-beta-glucosyltransferase: 8270386.
* L-Homocysteine <=> L-Methionine. 5-Methyltetrahydropteroyltri-L-glutamate + L-Homocysteine <=> Tetrahydropteroyltri-L-glutamate + L-Methionine (R04405, EC 2.1.1.14). Catalysed by 5-methyltetrahydropteroyltriglutamate--homocysteine methyltransferase: 8282375, 8286584.
* L-Homocysteine <=> L-Methionine. S-Methyl-L-methionine + L-Homocysteine <=> 2 L-Methionine (R11063, EC 2.1.1.10). Catalysed by homocysteine S-methyltransferase: 8275420, 8280877, 8285786.
* 2-Phospho-D-glycerate <=> Phosphoenolpyruvate. 2-Phospho-D-glycerate <=> Phosphoenolpyruvate + H2O (R00658, EC 4.2.1.11). Catalysed by enolase 1/2/3: 8264565, 8266032, 8279785, 8288376.
* 2-Phospho-D-glycerate <=> 3-Phospho-D-glycerate (R01518, EC 5.4.2.11, 5.4.2.12). Catalysed by 2,3-bisphosphoglycerate-dependent phosphoglycerate mutase: 8263037; 2,3-bisphosphoglycerate-independent phosphoglycerate mutase: 8283033; 2,3-bisphosphoglycerate-dependent phosphoglycerate mutase: 8267232.
* Ammonia <=> L-Glutamine. L-Glutamine + H2O <=> L-Glutamate + Ammonia (R00256, EC 6.3.5.5). Catalysed by carbamoyl-phosphate synthase large subunit: 8285997; carbamoyl-phosphate synthase small subunit: 8262697.
* L-Proline <=> (S)-1-Pyrroline-5-carboxylate. L-Proline + NAD+ <=> (S)-1-Pyrroline-5-carboxylate + NADH + H+ (R01248, EC 1.5.1.2). Catalysed by pyrroline-5-carboxylate reductase: 8286644.
* L-Proline <=> (S)-1-Pyrroline-5-carboxylate. L-Proline + NADP+ <=> (S)-1-Pyrroline-5-carboxylate + NADPH + H+ (R01251, EC 1.5.1.2). Catalysed by pyrroline-5-carboxylate reductase: 8286644.
* L-Proline <=> (S)-1-Pyrroline-5-carboxylate. L-Proline + Quinone <=> (S)-1-Pyrroline-5-carboxylate + Hydroquinone (R01253, EC 1.5.5.2). Catalysed by proline dehydrogenase: 8272332.
* ATP + Glycerol <=> ADP + sn-Glycerol 3-phosphate (R00847, EC 2.7.1.30). Catalysed by glycerol kinase: 8282701.
* Links sn-Glycerol 3-phosphate and Glycerol. sn-Glycerol 3-phosphate + H2O <=> Glycerol + Orthophosphate (R00841, EC 3.1.3.21). Catalysed by (DL)-glycerol-3-phosphatase: 8260659, 8289730.
* ADP <=> ATP. ATP + H2O <=> ADP + Orthophosphate (R00086, EC 3.6.1.15, 3.6.1.5). Catalysed by apyrase: 8268694, 8281804; nucleoside-triphosphatase: 8281312; apyrase: 8260949.
* Links 1-Acylglycerol and Glycerol. 1-Acylglycerol + H2O <=> Glycerol + Fatty acid (R01351, EC 3.1.1.23). Catalysed by acylglycerol lipase: 8265521, 8272335, 8281727, 8287908.
* Links D-Glyceraldehyde and D-Glycerate. D-Glyceraldehyde + NAD+ + H2O <=> D-Glycerate + NADH + H+ (R01752, EC 1.2.1.3). Catalysed by aldehyde dehydrogenase (NAD+): 107262387, 8277775, 8282568, 8282865, 8289031; aldehyde dehydrogenase family 7 member A1: 8259358.
* Links Triacylglycerol and 1,2-Diacyl-sn-glycerol. Triacylglycerol + H2O <=> 1,2-Diacyl-sn-glycerol + Fatty acid (R02250, EC 3.1.1.3). Catalysed by TAG lipase / steryl ester hydrolase / phospholipase A2 / LPA acyltransferase: 8268026.
* 1,2-Diacyl-sn-glycerol <=> Phosphatidate. Phosphatidate + H2O <=> 1,2-Diacyl-sn-glycerol + Orthophosphate (R02239, EC 3.1.3.4). Catalysed by phosphatidate phosphatase LPIN: 8278892, 8278893; diacylglycerol diphosphate phosphatase / phosphatidate phosphatase: 8265030, 8275089, 8275090, 8286386.
* Phosphatidylserine <=> Phosphatidylethanolamine. Phosphatidylserine <=> Phosphatidylethanolamine + CO2 (R02055, EC 4.1.1.65). Catalysed by phosphatidylserine decarboxylase: 8263273, 8267722.
* Phosphatidylethanolamine <=> Phosphatidate. Phosphatidylethanolamine + H2O <=> Ethanolamine + Phosphatidate (R02051, EC 3.1.4.4). Catalysed by phospholipase D1/2: 8258491, 8259456, 8265386, 8266973, 8267043, 8267707, 8267839, 8275894, 8278778, 8282326, 8287126; phospholipase D3/4: 8274183.
* Phosphatidate <=> CDP-diacylglycerol. CTP + Phosphatidate <=> Diphosphate + CDP-diacylglycerol (R01799, EC 2.7.7.41). Catalysed by phosphatidate cytidylyltransferase: 8265854, 8268125, 8277945.
* Phosphatidylcholine <=> Phosphatidate. Phosphatidylcholine + H2O <=> Phosphatidate + Choline (R01310, EC 3.1.4.4). Catalysed by phospholipase D1/2: 8258491, 8259456, 8265386, 8266973, 8267043, 8267707, 8267839, 8275894, 8278778, 8282326, 8287126; phospholipase D3/4: 8274183.
* Phosphatidate <=> 1-Acyl-sn-glycerol 3-phosphate. Phosphatidate + CoA <=> 1-Acyl-sn-glycerol 3-phosphate + Acyl-CoA (R02241, EC 2.3.1.51). Catalysed by 1-acyl-sn-glycerol-3-phosphate acyltransferase: 8264823; lysocardiolipin and lysophospholipid acyltransferase: 8260938, 8279536; lysophospholipid acyltransferase: 8265410; lysophosphatidic acid acyltransferase / lysophosphatidylinositol acyltransferase: 8274437, 8274438, 8278956; TAG lipase / steryl ester hydrolase / phospholipase A2 / LPA acyltransferase: 8268026.
* Phosphatidylcholine <=> 1,2-Diacyl-sn-glycerol. Phosphatidylcholine + H2O <=> 1,2-Diacyl-sn-glycerol + Choline phosphate (R01312, EC 3.1.4.3). Catalysed by phospholipase C: 8258213, 8269216, 8284265, 8286441.
* 1,2-Diacyl-sn-glycerol <=> Phosphatidate. ATP + 1,2-Diacyl-sn-glycerol <=> ADP + Phosphatidate (R02240, EC 2.7.1.107). Catalysed by diacylglycerol kinase (ATP): 8267910, 8282443, 8284459, 8284984.
* Links 1,2-Diacyl-sn-glycerol and Triacylglycerol. Phospholipid + 1,2-Diacyl-sn-glycerol <=> Lysophospholipid + Triacylglycerol (R05333, EC 2.3.1.158). Catalysed by phospholipid:diacylglycerol acyltransferase: 8266990, 8272509, 8284674.
* Links Triacylglycerol and 1,2-Diacyl-sn-glycerol. Triacylglycerol + CoA <=> 1,2-Diacyl-sn-glycerol + Acyl-CoA (R02251, EC 2.3.1.20). Catalysed by diacylglycerol O-acyltransferase 1: 8272569; diacylglycerol O-acyltransferase 2, plant: 8258757; diacylglycerol O-acyltransferase 3, plant: 8261364; diacylglycerol/phytol O-acyltransferase: 8285287, 8288448.
* Links 1,2-Diacyl-sn-glycerol and Sulfoquinovosyldiacylglycerol. UDP-6-sulfoquinovose + 1,2-Diacyl-sn-glycerol <=> Sulfoquinovosyldiacylglycerol + UDP (R06867). Catalysed by sulfoquinovosyltransferase: 8269396.
* Phosphatidylcholine <=> (9Z,12Z,15Z)-Octadecatrienoic acid. Phosphatidylcholine + H2O <=> 1-Acyl-sn-glycero-3-phosphocholine + (9Z,12Z,15Z)-Octadecatrienoic acid (R07859, EC 3.1.1.4). Catalysed by secretory phospholipase A2: 8289506; TAG lipase / steryl ester hydrolase / phospholipase A2 / LPA acyltransferase: 8268026.
* Phosphatidylcholine <=> (9Z,12Z,15Z)-Octadecatrienoic acid. Phosphatidylcholine + H2O <=> 2-Acyl-sn-glycero-3-phosphocholine + (9Z,12Z,15Z)-Octadecatrienoic acid (R07860, EC 3.1.1.32). Catalysed by phospholipase A1: 8277437, 8277438; phospholipase A1: 8259827, 8274245.
* Phosphatidylethanolamine <=> 1,2-Diacyl-sn-glycerol. Phosphatidylethanolamine + H2O <=> 1,2-Diacyl-sn-glycerol + Ethanolamine phosphate (R02052, EC 3.1.4.3). Catalysed by phospholipase C: 8258213, 8269216, 8284265, 8286441.
* Phosphatidyl-N-methylethanolamine <=> Phosphatidyl-N-dimethylethanolamine. S-Adenosyl-L-methionine + Phosphatidyl-N-methylethanolamine <=> S-Adenosyl-L-homocysteine + Phosphatidyl-N-dimethylethanolamine (R03424, EC 2.1.1.71). Catalysed by phosphatidyl-N-methylethanolamine N-methyltransferase: 8280240.
* Phosphatidyl-N-dimethylethanolamine <=> Phosphatidylcholine. S-Adenosyl-L-methionine + Phosphatidyl-N-dimethylethanolamine <=> S-Adenosyl-L-homocysteine + Phosphatidylcholine (R01320, EC 2.1.1.71). Catalysed by phosphatidyl-N-methylethanolamine N-methyltransferase: 8280240.
* Phosphatidylethanolamine <=> 1,2-Diacyl-sn-glycerol. CDP-ethanolamine + 1,2-Diacyl-sn-glycerol <=> CMP + Phosphatidylethanolamine (R02057, EC 2.7.8.1). Catalysed by ethanolaminephosphotransferase: 8264528.
* Phosphatidylserine <=> Phosphatidylethanolamine. Phosphatidylethanolamine + L-Serine <=> Phosphatidylserine + Ethanolamine (R07376, EC 2.7.8.29). Catalysed by phosphatidylserine synthase 2: 8275111.
* ADP <=> ATP. ATP + NDP <=> ADP + Nucleoside triphosphate (R00331, EC 2.7.4.6). Catalysed by nucleoside-diphosphate kinase: 8263296, 8266361, 8288018.
* L-Ornithine <=> L-Glutamate 5-semialdehyde. L-Ornithine + 2-Oxoglutarate <=> L-Glutamate 5-semialdehyde + L-Glutamate (R00667, EC 2.6.1.13). Catalysed by ornithine--oxo-acid transaminase: 8262278.
* L-Glutamate 5-semialdehyde <=> L-Glutamyl 5-phosphate. L-Glutamate 5-semialdehyde + Orthophosphate + NADP+ <=> L-Glutamyl 5-phosphate + NADPH + H+ (R03313, EC 1.2.1.41). Catalysed by delta-1-pyrroline-5-carboxylate synthetase: 8287478.
* N-Acetyl-L-glutamate 5-semialdehyde <=> N-Acetyl-L-glutamate 5-phosphate. N-Acetyl-L-glutamate 5-semialdehyde + Orthophosphate + NADP+ <=> N-Acetyl-L-glutamate 5-phosphate + NADPH + H+ (R03443, EC 1.2.1.38). Catalysed by N-acetyl-gamma-glutamyl-phosphate reductase: 8283261.
* L-Ornithine <=> Putrescine. L-Ornithine <=> Putrescine + CO2 (R00670, EC 4.1.1.17). Catalysed by ornithine decarboxylase: 112534086, 8267847, 8267848.
* N-Methylputrescine <=> 1-Methylpyrrolinium. N-Methylputrescine + Oxygen + H+ <=> 1-Methylpyrrolinium + Hydrogen peroxide + Ammonia (R04027, EC 1.4.3.21). Catalysed by primary-amine oxidase: 8261466, 8261468, 8261470, 8261471, 8272134, 8272135, 8273500, 8278300.
* S-Adenosylmethioninamine + Putrescine <=> Spermidine. S-Adenosylmethioninamine + Putrescine <=> 5'-Methylthioadenosine + Spermidine (R01920, EC 2.5.1.16). Catalysed by spermidine synthase: 8262009, 8274370, 8289033.
* sn-Glycerol 3-phosphate <=> Glycerone phosphate. sn-Glycerol 3-phosphate + NAD+ <=> Glycerone phosphate + NADH + H+ (R00842, EC 1.1.1.8). Catalysed by glycerol-3-phosphate dehydrogenase (NAD+): 8259559, 8260340, 8260718, 8284761.
* sn-Glycerol 3-phosphate <=> Glycerone phosphate. sn-Glycerol 3-phosphate + FAD <=> Glycerone phosphate + FADH2 (R00848, EC 1.1.5.3). Catalysed by glycerol-3-phosphate dehydrogenase: 8260136.
* sn-Glycerol 3-phosphate <=> 1-Acyl-sn-glycerol 3-phosphate. sn-Glycerol 3-phosphate + Acyl-CoA <=> 1-Acyl-sn-glycerol 3-phosphate + CoA (R00851, EC 2.3.1.15). Catalysed by glycerol-3-phosphate O-acyltransferase 3/4: 8282960; glycerol-3-phosphate acyltransferase: 8258402, 8261892, 8263008, 8267306, 8269392, 8278117.
* sn-Glycerol 3-phosphate <=> 2-Acyl-sn-glycerol 3-phosphate. sn-Glycerol 3-phosphate + Acyl-CoA <=> 2-Acyl-sn-glycerol 3-phosphate + CoA (R06872, EC 2.3.1.198). Catalysed by glycerol-3-phosphate acyltransferase: 8258402, 8261892, 8263008, 8267306, 8269392, 8278117.
* D-Ribulose 5-phosphate <=> D-Xylulose 5-phosphate (R01529, EC 5.1.3.1). Catalysed by ribulose-phosphate 3-epimerase: 8263403, 8271474.
* 4-Hydroxy-3-polyprenylbenzoate <=> 3,4-Dihydroxy-5-polyprenylbenzoate. 4-Hydroxy-3-polyprenylbenzoate + 2 Reduced [2Fe-2S] ferredoxin + Oxygen + 2 H+ <=> 3,4-Dihydroxy-5-polyprenylbenzoate + 2 Oxidized [2Fe-2S] ferredoxin + H2O (R08770, EC 1.14.15.45). Catalysed by 4-hydroxy-3-polyprenylbenzoate 5-hydroxylase / 2-methoxy-6-polyprenylphenol 4-hydroxylase: 8280858.
* 3,4-Dihydroxy-5-polyprenylbenzoate <=> 3-Methoxy-4-hydroxy-5-polyprenylbenzoate. 3,4-Dihydroxy-5-polyprenylbenzoate + S-Adenosyl-L-methionine <=> 3-Methoxy-4-hydroxy-5-polyprenylbenzoate + S-Adenosyl-L-homocysteine (R08771, EC 2.1.1.114). Catalysed by polyprenyldihydroxybenzoate methyltransferase / 3-demethylubiquinol 3-O-methyltransferase: 8275179.
* 3-Methoxy-4-hydroxy-5-polyprenylbenzoate <=> 2-Polyprenyl-6-methoxyphenol. 3-Methoxy-4-hydroxy-5-polyprenylbenzoate <=> 2-Polyprenyl-6-methoxyphenol + CO2 (R08772, EC 4.1.1.130). Catalysed by 4-hydroxy-3-methoxy-5-polyprenylbenzoate decarboxylase: 107262687, 8284114.
* 2-Polyprenyl-6-methoxyphenol <=> 2-Polyprenyl-6-methoxy-1,4-benzoquinone. 2-Polyprenyl-6-methoxyphenol + Oxygen <=> 2-Polyprenyl-6-methoxy-1,4-benzoquinone + H2O (R08773, EC 1.14.13.-). Catalysed by 4-hydroxy-3-polyprenylbenzoate 5-hydroxylase / 2-methoxy-6-polyprenylphenol 4-hydroxylase: 8280858.
* 2-Polyprenyl-6-methoxy-1,4-benzoquinone <=> 2-Polyprenyl-3-methyl-6-methoxy-1,4-benzoquinone. 2-Polyprenyl-6-methoxy-1,4-benzoquinone + S-Adenosyl-L-methionine <=> 2-Polyprenyl-3-methyl-6-methoxy-1,4-benzoquinone + S-Adenosyl-L-homocysteine (R08774). Catalysed by 2-methoxy-6-polyprenyl-1,4-benzoquinol methylase: 8279556.
* 2-Polyprenyl-3-methyl-5-hydroxy-6-methoxy-1,4-benzoquinone <=> Ubiquinone. 2-Polyprenyl-3-methyl-5-hydroxy-6-methoxy-1,4-benzoquinone + S-Adenosyl-L-methionine <=> Ubiquinone + S-Adenosyl-L-homocysteine (R08781, EC 2.1.1.64). Catalysed by polyprenyldihydroxybenzoate methyltransferase / 3-demethylubiquinol 3-O-methyltransferase: 8275179.
* Indolylmethylthiohydroximate <=> Indolylmethyl-desulfoglucosinolate. Indolylmethylthiohydroximate + UDP-glucose <=> Indolylmethyl-desulfoglucosinolate + UDP (R08164, EC 2.4.1.195). Catalysed by N-hydroxythioamide S-beta-glucosyltransferase: 8270386.
* D-Fructose 6-phosphate <=> D-Fructose 1,6-bisphosphate. ATP + D-Fructose 6-phosphate <=> ADP + D-Fructose 1,6-bisphosphate (R00756, EC 2.7.1.11). Catalysed by 6-phosphofructokinase 1: 8264763, 8265118, 8267060, 8273761, 8275648, 8289657.
* D-Fructose 1,6-bisphosphate <=> Glycerone phosphate + D-Glyceraldehyde 3-phosphate (R01068, EC 4.1.2.13). Catalysed by fructose-bisphosphate aldolase, class I: 8262265, 8275109, 8276104, 8284370, 8286656, 8288389.
* D-Glyceraldehyde 3-phosphate <=> Glycerone phosphate (R01015, EC 5.3.1.1). Catalysed by triosephosphate isomerase (TIM): 8261657, 8285143, 8286589.
* D-Glyceraldehyde 3-phosphate <=> 3-Phospho-D-glyceroyl phosphate. D-Glyceraldehyde 3-phosphate + Orthophosphate + NAD+ <=> 3-Phospho-D-glyceroyl phosphate + NADH + H+ (R01061, EC 1.2.1.12). Catalysed by glyceraldehyde 3-phosphate dehydrogenase (phosphorylating): 8259969, 8261567, 8266350, 8272110.
* D-Glyceraldehyde 3-phosphate + D-Fructose 6-phosphate <=> D-Erythrose 4-phosphate + D-Xylulose 5-phosphate. D-Fructose 6-phosphate + D-Glyceraldehyde 3-phosphate <=> D-Erythrose 4-phosphate + D-Xylulose 5-phosphate (R01067, EC 2.2.1.1). Catalysed by transketolase: 8270608, 8273536.
* D-Glyceraldehyde 3-phosphate + Sedoheptulose 7-phosphate <=> D-Xylulose 5-phosphate + D-Ribose 5-phosphate. Sedoheptulose 7-phosphate + D-Glyceraldehyde 3-phosphate <=> D-Ribose 5-phosphate + D-Xylulose 5-phosphate (R01641, EC 2.2.1.1). Catalysed by transketolase: 8270608, 8273536.
* D-Ribose 5-phosphate <=> 5-Phospho-alpha-D-ribose 1-diphosphate. ATP + D-Ribose 5-phosphate <=> AMP + 5-Phospho-alpha-D-ribose 1-diphosphate (R01049, EC 2.7.6.1). Catalysed by ribose-phosphate pyrophosphokinase: 8266684, 8289057, 8289061.
* D-Ribose 5-phosphate <=> D-Ribulose 5-phosphate (R01056, EC 5.3.1.6). Catalysed by ribose 5-phosphate isomerase A: 8266554, 8283913, 8289348.
* D-Glyceraldehyde 3-phosphate + Sedoheptulose 7-phosphate <=> D-Erythrose 4-phosphate + D-Fructose 6-phosphate. Sedoheptulose 7-phosphate + D-Glyceraldehyde 3-phosphate <=> D-Erythrose 4-phosphate + D-Fructose 6-phosphate (R08575, EC 2.2.1.2). Catalysed by transaldolase: 8279862, 8285701.
* D-Fructose 6-phosphate <=> D-Fructose 1,6-bisphosphate. D-Fructose 1,6-bisphosphate + H2O <=> D-Fructose 6-phosphate + Orthophosphate (R00762, EC 3.1.3.11). Catalysed by fructose-1,6-bisphosphatase I: 8262317, 8273463, 8279069.
* D-Fructose 6-phosphate <=> D-Fructose 1,6-bisphosphate. Diphosphate + D-Fructose 6-phosphate <=> Orthophosphate + D-Fructose 1,6-bisphosphate (R00764, EC 2.7.1.90). Catalysed by diphosphate-dependent phosphofructokinase: 8273674, 8277964.
* 2-Oxoadipate <=> Glutaryl-CoA. 2-Oxoadipate + CoA + NAD+ <=> Glutaryl-CoA + CO2 + NADH + H+ (R01933, EC 1.2.1.-). Catalysed by dihydrolipoyl dehydrogenase: 8258791, 8261311; 2-oxoglutarate dehydrogenase E2 component (dihydrolipoamide succinyltransferase): 8266247.
* L-2-Aminoadipate 6-semialdehyde <=> N6-(L-1,3-Dicarboxypropyl)-L-lysine. N6-(L-1,3-Dicarboxypropyl)-L-lysine + NAD+ + H2O <=> L-Glutamate + L-2-Aminoadipate 6-semialdehyde + NADH + H+ (R02313, EC 1.5.1.9). Catalysed by alpha-aminoadipic semialdehyde synthase: 8259021.
* N6-(L-1,3-Dicarboxypropyl)-L-lysine <=> L-Lysine. N6-(L-1,3-Dicarboxypropyl)-L-lysine + NADP+ + H2O <=> L-Lysine + 2-Oxoglutarate + NADPH + H+ (R00716, EC 1.5.1.8). Catalysed by alpha-aminoadipic semialdehyde synthase: 8259021.
* L-2-Aminoadipate <=> L-2-Aminoadipate 6-semialdehyde. L-2-Aminoadipate 6-semialdehyde + NAD+ + H2O <=> L-2-Aminoadipate + NADH + H+ (R03102, EC 1.2.1.31). Catalysed by aldehyde dehydrogenase family 7 member A1: 8259358.
* L-2-Aminoadipate <=> L-2-Aminoadipate 6-semialdehyde. L-2-Aminoadipate 6-semialdehyde + NADP+ + H2O <=> L-2-Aminoadipate + NADPH + H+ (R03103, EC 1.2.1.31). Catalysed by aldehyde dehydrogenase family 7 member A1: 8259358.
* Indole <=> L-Tryptophan. L-Serine + Indole <=> L-Tryptophan + H2O (R00674, EC 4.2.1.20). Catalysed by tryptophan synthase alpha chain: 8274723; tryptophan synthase beta chain: 8260816, 8284236.
* S-Adenosyl-L-methionine <=> S-Adenosylmethioninamine. S-Adenosyl-L-methionine + H+ <=> S-Adenosylmethioninamine + CO2 (R00178, EC 4.1.1.50). Catalysed by S-adenosylmethionine decarboxylase: 8258901, 8261507, 8264530, 8277308.
* Gibberellin A9 <=> Gibberellin A51. Gibberellin A9 + 2-Oxoglutarate + Oxygen <=> Gibberellin A51 + Succinate + CO2 (R06337, EC 1.14.11.13). Catalysed by gibberellin 2beta-dioxygenase: 8261301, 8264113, 8265631, 8267296, 8267380, 8275353, 8280721, 8280723, 8286217.
* Gibberellin A51 <=> Gibberellin A51-catabolite (R06343, EC 1.14.11.13). Catalysed by gibberellin 2beta-dioxygenase: 8261301, 8264113, 8265631, 8267296, 8267380, 8275353, 8280721, 8280723, 8286217.
* L-Arginine <=> Urea + L-Ornithine. L-Arginine + H2O <=> L-Ornithine + Urea (R00551, EC 3.5.3.1). Catalysed by arginase: 8270604.
* L-Arginine <=> Agmatine. L-Arginine <=> Agmatine + CO2 (R00566, EC 4.1.1.19). Catalysed by arginine decarboxylase: 8284381.
* Agmatine <=> N-Carbamoylputrescine. Agmatine + H2O <=> N-Carbamoylputrescine + Ammonia (R01416, EC 3.5.3.12). Catalysed by agmatine deiminase: 8264571.
* Isocitrate <=> 2-Oxoglutarate. Isocitrate + NAD+ <=> 2-Oxoglutarate + CO2 + NADH + H+ (R00709, EC 1.1.1.41). Catalysed by isocitrate dehydrogenase (NAD+): 8267178, 8284513.
* Isocitrate <=> Oxalosuccinate. Isocitrate + NADP+ <=> Oxalosuccinate + NADPH + H+ (R01899, EC 1.1.1.42). Catalysed by isocitrate dehydrogenase: 8258744, 8270229, 8289823.
* Oxalosuccinate <=> 2-Oxoglutarate. Oxalosuccinate <=> 2-Oxoglutarate + CO2 (R00268, EC 1.1.1.42). Catalysed by isocitrate dehydrogenase: 8258744, 8270229, 8289823.
* (S)-Malate <=> Fumarate. (S)-Malate <=> Fumarate + H2O (R01082, EC 4.2.1.2). Catalysed by fumarate hydratase, class II: 8265466.
* D-Glucose 1-phosphate <=> ADP-glucose. ADP-glucose + H2O <=> AMP + D-Glucose 1-phosphate (R00951, EC 3.6.1.21). Catalysed by ADP-sugar diphosphatase: 8272470.
* D-Glucose 1-phosphate <=> alpha-D-Glucose 6-phosphate (R00959, EC 5.4.2.2). Catalysed by phosphoglucomutase: 8258327, 8279627.
* alpha-D-Glucose 6-phosphate <=> beta-D-Glucose 6-phosphate (R02739, EC 5.1.3.15, 5.3.1.9). Catalysed by glucose-6-phosphate 1-epimerase: 8269030, 8273388, 8279087, 8279089, 8280295, 8286721, 8287725; glucose-6-phosphate isomerase: 8268392, 8288913.
* beta-D-Glucose 6-phosphate <=> D-Glucono-1,5-lactone 6-phosphate. beta-D-Glucose 6-phosphate + NADP+ <=> D-Glucono-1,5-lactone 6-phosphate + NADPH + H+ (R02736, EC 1.1.1.363, 1.1.1.49). Catalysed by glucose-6-phosphate 1-dehydrogenase: 8259378, 8260995, 8264009, 8269868, 8286759.
* D-Glucono-1,5-lactone 6-phosphate <=> 6-Phospho-D-gluconate. D-Glucono-1,5-lactone 6-phosphate + H2O <=> 6-Phospho-D-gluconate (R02035, EC 3.1.1.31). Catalysed by 6-phosphogluconolactonase: 8258036, 8258038, 8264698, 8274140.
* 6-Phospho-D-gluconate <=> D-Ribulose 5-phosphate. 6-Phospho-D-gluconate + NADP+ <=> D-Ribulose 5-phosphate + CO2 + NADPH + H+ (R01528, EC 1.1.1.44). Catalysed by 6-phosphogluconate dehydrogenase: 8263900, 8282696, 8287713.
* 6-Phospho-D-gluconate <=> D-Ribulose 5-phosphate. 6-Phospho-D-gluconate + NAD+ <=> D-Ribulose 5-phosphate + CO2 + NADH + H+ (R10221, EC 1.1.1.343). Catalysed by 6-phosphogluconate dehydrogenase: 8263900, 8282696, 8287713.
* beta-D-Glucose 6-phosphate <=> D-Glucono-1,5-lactone 6-phosphate. beta-D-Glucose 6-phosphate + NAD+ <=> D-Glucono-1,5-lactone 6-phosphate + NADH + H+ (R10907, EC 1.1.1.363). Catalysed by glucose-6-phosphate 1-dehydrogenase: 8259378, 8260995, 8264009, 8269868, 8286759.
* alpha-D-Glucose 6-phosphate <=> beta-D-Fructose 6-phosphate (R02740, EC 5.3.1.9). Catalysed by glucose-6-phosphate isomerase: 8268392, 8288913.
* alpha-D-Glucose 6-phosphate <=> D-Fructose 6-phosphate (R13199, EC 5.3.1.9). Catalysed by glucose-6-phosphate isomerase: 8268392, 8288913.
* D-Glucose 1-phosphate <=> D-Glucose 6-phosphate (R08639, EC 5.4.2.2). Catalysed by phosphoglucomutase: 8258327, 8279627.
* D-Glucose 6-phosphate <=> D-Glucose. ATP + D-Glucose <=> ADP + D-Glucose 6-phosphate (R00299, EC 2.7.1.1). Catalysed by hexokinase: 8265150, 8273773, 8274337, 8274653, 8288728.
* D-Gluconic acid <=> 6-Phospho-D-gluconate. ATP + D-Gluconic acid <=> ADP + 6-Phospho-D-gluconate (R01737, EC 2.7.1.12). Catalysed by gluconokinase: 8283062, 8283063.
* D-Glucose 6-phosphate <=> D-Fructose 6-phosphate (R00771, EC 5.3.1.9). Catalysed by glucose-6-phosphate isomerase: 8268392, 8288913.
* D-Glucose 6-phosphate <=> 1D-myo-Inositol 3-phosphate (R07324, EC 5.5.1.4). Catalysed by myo-inositol-1-phosphate synthase: 8273270.
* 1D-myo-Inositol 3-phosphate <=> myo-Inositol. 1D-myo-Inositol 3-phosphate + H2O <=> myo-Inositol + Orthophosphate (R01187, EC 3.1.3.25). Catalysed by myo-inositol-1(or 4)-monophosphatase: 8259824; inositol-phosphate phosphatase / L-galactose 1-phosphate phosphatase: 8285763; inositol-phosphate phosphatase / L-galactose 1-phosphate phosphatase / histidinol-phosphatase: 8284328.
* 1D-myo-Inositol 3-phosphate <=> myo-Inositol. ATP + myo-Inositol <=> ADP + 1D-myo-Inositol 3-phosphate (R07279, EC 2.7.1.64). Catalysed by 1D-myo-inositol 3-kinase: 8286451.
* Starch <=> D-Glucose 1-phosphate. Starch + Orthophosphate <=> Amylose + D-Glucose 1-phosphate (R02111, EC 2.4.1.1). Catalysed by glycogen phosphorylase: 8258020, 8258426, 8279775, 8289135; 4-alpha-glucanotransferase: 8274926, 8289517.
* Starch <=> Maltose + Dextrin. Starch <=> Dextrin + Maltose (R02112, EC 3.2.1.1, 3.2.1.2). Catalysed by alpha-amylase: 8267858, 8278871, 8278872, 8285074, 8287013; beta-amylase: 8261876, 8261877, 8265689, 8276068, 8277694, 8280122.
* Maltodextrin <=> Maltose. Maltodextrin + H2O <=> Maltose (R11262, EC 3.2.1.1, 3.2.1.2). Catalysed by alpha-amylase: 8267858, 8278871, 8278872, 8285074, 8287013; beta-amylase: 8261876, 8261877, 8265689, 8276068, 8277694, 8280122.
* alpha,alpha-Trehalose <=> D-Glucose. alpha,alpha-Trehalose + H2O <=> 2 D-Glucose (R00010, EC 3.2.1.28). Catalysed by alpha,alpha-trehalase: 8282171, 8288808.
* Naringenin <=> Eriodictyol. Naringenin + [Reduced NADPH---hemoprotein reductase] + Oxygen <=> Eriodictyol + [Oxidized NADPH---hemoprotein reductase] + H2O (R02442, EC 1.14.14.82). Catalysed by flavonoid 3'-monooxygenase: 8284440.
* Eriodictyol <=> Taxifolin. Eriodictyol + 2-Oxoglutarate + Oxygen <=> Taxifolin + Succinate + CO2 (R03640, EC 1.14.11.9). Catalysed by naringenin 3-dioxygenase: 8268714.
* Taxifolin <=> Quercetin. Taxifolin + 2-Oxoglutarate + Oxygen <=> Quercetin + Succinate + CO2 + H2O (R02160, EC 1.14.20.6). Catalysed by flavonol synthase: 8274085, 8274087, 8275129.
* Isoquercitrin <=> Rutin. Isoquercitrin + UDP-L-rhamnose <=> Rutin + UDP (R04900, EC 2.4.1.159). Catalysed by flavonol-3-O-glucoside L-rhamnosyltransferase: 8271431.
* Isoquercitrin <=> Quercetin 3-O-beta-D-glucosyl-(1->2)-beta-D-glucoside. Isoquercitrin + UDP-glucose <=> Quercetin 3-O-beta-D-glucosyl-(1->2)-beta-D-glucoside + UDP (R06812, EC 2.4.1.239). Catalysed by flavonol-3-O-glucoside/galactoside glucosyltransferase: 8259168.
* Dihydromyricetin <=> Myricetin. Dihydromyricetin + 2-Oxoglutarate + Oxygen <=> Myricetin + Succinate + CO2 + H2O (R06539, EC 1.14.20.6). Catalysed by flavonol synthase: 8274085, 8274087, 8275129.
* Pentahydroxyflavanone <=> Dihydromyricetin. Pentahydroxyflavanone + 2-Oxoglutarate + Oxygen <=> Dihydromyricetin + Succinate + CO2 (R05039, EC 1.14.11.9). Catalysed by naringenin 3-dioxygenase: 8268714.
* Eriodictyol <=> Luteolin. Eriodictyol + [Reduced NADPH---hemoprotein reductase] + Oxygen <=> Luteolin + [Oxidized NADPH---hemoprotein reductase] + 2 H2O (R12279, EC 1.14.19.76). Catalysed by flavone synthase II: 8286099, 8286101.
* Apigenin <=> Luteolin. Apigenin + [Reduced NADPH---hemoprotein reductase] + Oxygen <=> Luteolin + [Oxidized NADPH---hemoprotein reductase] + H2O (R06537, EC 1.14.14.82). Catalysed by flavonoid 3'-monooxygenase: 8284440.
* Naringenin <=> Apigenin. Naringenin + [Reduced NADPH---hemoprotein reductase] + Oxygen <=> Apigenin + [Oxidized NADPH---hemoprotein reductase] + 2 H2O (R12278, EC 1.14.19.76). Catalysed by flavone synthase II: 8286099, 8286101.
* O-Succinyl-L-homoserine <=> Succinate + L-Cystathionine. O-Succinyl-L-homoserine + L-Cysteine <=> L-Cystathionine + Succinate (R03260, EC 2.5.1.48). Catalysed by cystathionine gamma-synthase: 8283445.
